Fatty acid biosynthesis in Corynebacterium atypicum
Subsystem of 191610.3 (emmamglass/ProbioticsAndWomensHealth), a genome-scale metabolic model of Corynebacterium atypicum. It holds 34 reactions and 16 genes.
The model file names no subsystems; reactions are grouped by the subsystem or pathway that their identifiers have in BiGG, VMH, KEGG or MetaCyc, so a group may be only a fragment of its pathway.
The model names genes by KEGG entries, such as cfk:CFRA_01060. These are probably homologs, not this organism's own genes.

reaction | equation | compartment | EC | gene rule | PMID
rxn38011_c: ACCOACr | ATP + Acetyl-CoA + H2CO3 -> Malonyl-CoA + ADP + Phosphate + H+ | cytosol | 6.4.1.2 | cfk:CFRA_01060 or tbw:NCTC13354_01641 or cut:CUTER_07020 or cax:CATYP_02605 | -
rxn30156_c: FabD | H+ + Malonyl-CoA + ACP <-> CoA + Malonyl-acyl-carrierprotein- | cytosol | 2.3.1.39, 2.3.1.85, 2.3.1.86 | nod:FOH10_23960 or cut:CUTER_07030 or bbrc:B7019_1885 | -
rxn38482_c: 3-oxo-hexanoyl-[acyl-carrier protein] synthase | Butyryl-ACP + Malonyl-acyl-carrierprotein- <-> 3-Oxohexanoyl-[acp] + ACP + CO2 | cytosol | 2.3.1.179, 2.3.1.180, 2.3.1.41 | fjo:Fjoh_4313 or nod:FOH10_23960 or cut:CUTER_07030 or bbrc:B7019_1885 | -
rxn38484_c: 3-Hydroxyhexanoyl-[Acyl-Carrier Protein] Reductase | NADP + D-3-Hydroxyhexanoyl-[acp] <-> NADPH + 3-Oxohexanoyl-[acp] | cytosol | 1.1.1.100, 2.3.1.85, 2.3.1.86 | nod:FOH10_23960 or cut:CUTER_07030 or bbrc:B7019_1885 or mro:MROS_1987 or erf:FIU90_12280 or cax:CATYP_00380 | -
rxn31276_c: 3-oxoacyl-[acyl-carrier-protein] synthase | Myristoyl-ACP + Malonyl-acyl-carrierprotein- <-> 3-oxohexadecanoyl-acp + CO2 + ACP | cytosol | 2.3.1.179, 2.3.1.180, 2.3.1.41 | fjo:Fjoh_4313 or nod:FOH10_23960 or cut:CUTER_07030 or bbrc:B7019_1885 | -
rxn31257_c: (3R)-3-Hydroxypalmitoyl-[acyl-carrier-protein]:NADP+ oxidoreductase | R-3-hydroxypalmitoyl-acyl-carrierprotein- + NADP + 2 H+ <-> NADPH + 3-oxohexadecanoyl-acp | cytosol | 1.1.1.100, 2.3.1.85, 2.3.1.86 | nod:FOH10_23960 or cut:CUTER_07030 or bbrc:B7019_1885 or mro:MROS_1987 or erf:FIU90_12280 or cax:CATYP_00380 | -
rxn38486_c: 3-oxo-decanoyl-[acyl-carrier protein] synthase | Octanoyl-ACP + Malonyl-acyl-carrierprotein- <-> 3-oxodecanoyl-acp + CO2 + ACP | cytosol | 2.3.1.179, 2.3.1.180, 2.3.1.41 | fjo:Fjoh_4313 or nod:FOH10_23960 or cut:CUTER_07030 or bbrc:B7019_1885 | -
rxn31255_c: (3R)-3-Hydroxydecanoyl-[acyl-carrier-protein]:NADP+ oxidoreductase | (R)-3-Hydroxydecanoyl-[acyl-carrier protein] + NADP <-> NADPH + H+ + 3-oxodecanoyl-acp | cytosol | 1.1.1.100, 2.3.1.85, 2.3.1.86 | nod:FOH10_23960 or cut:CUTER_07030 or bbrc:B7019_1885 or mro:MROS_1987 or erf:FIU90_12280 or cax:CATYP_00380 | -
rxn38490_c: Beta-Ketoacyl-Acp Synthetase | Dodecanoyl-ACP + Malonyl-acyl-carrierprotein- <-> 3-oxotetradecanoyl-acp + CO2 + ACP | cytosol | 2.3.1.179, 2.3.1.180, 2.3.1.41 | fjo:Fjoh_4313 or nod:FOH10_23960 or cut:CUTER_07030 or bbrc:B7019_1885 | -
rxn38492_c: 3-Oxo-Meristoyl-[Acyl-Carrier Protein] Reductase | HMA + NADP <-> NADPH + 3-oxotetradecanoyl-acp | cytosol | 1.1.1.100, 2.3.1.85, 2.3.1.86 | nod:FOH10_23960 or cut:CUTER_07030 or bbrc:B7019_1885 or mro:MROS_1987 or erf:FIU90_12280 or cax:CATYP_00380 | -
rxn38485_c: 3-oxo-octanoyl-[acyl-carrier protein] synthase | Hexanoyl-ACP + H+ + Malonyl-acyl-carrierprotein- <-> 3-oxooctanoyl-acp + CO2 + ACP | cytosol | 2.3.1.179, 2.3.1.180, 2.3.1.41 | fjo:Fjoh_4313 or nod:FOH10_23960 or cut:CUTER_07030 or bbrc:B7019_1885 | -
rxn31256_c: (3R)-3-Hydroxyoctanoyl-[acyl-carrier-protein]:NADP+ oxidoreductase | (R)-3-Hydroxyoctanoyl-[acyl-carrier protein] + NADP <-> NADPH + H+ + 3-oxooctanoyl-acp | cytosol | 1.1.1.100, 2.3.1.85, 2.3.1.86 | nod:FOH10_23960 or cut:CUTER_07030 or bbrc:B7019_1885 or mro:MROS_1987 or erf:FIU90_12280 or cax:CATYP_00380 | -
rxn37965_c: Acetoacetyl-[Acyl-Carrier Protein] Synthase | Acetyl-ACP + Malonyl-acyl-carrierprotein- <-> Acetoacetyl-ACP + CO2 + ACP | cytosol | 2.3.1.179, 2.3.1.180, 2.3.1.41 | fjo:Fjoh_4313 or nod:FOH10_23960 or cut:CUTER_07030 or bbrc:B7019_1885 | -
rxn31254_c: (3R)-3-Hydroxybutanoyl-[acyl-carrier protein]:NADP+ oxidoreductase | (R)-3-Hydroxybutanoyl-[acyl-carrier protein] + NADP <-> NADPH + Acetoacetyl-ACP | cytosol | 1.1.1.100, 2.3.1.85, 2.3.1.86 | nod:FOH10_23960 or cut:CUTER_07030 or bbrc:B7019_1885 or mro:MROS_1987 or erf:FIU90_12280 or cax:CATYP_00380 | -
rxn38487_c: 3-oxo-dodecanoyl-[acyl-carrier protein] synthase | Decanoyl-ACP + Malonyl-acyl-carrierprotein- <-> 3-oxododecanoyl-acp + CO2 + ACP | cytosol | 2.3.1.179, 2.3.1.180, 2.3.1.41 | fjo:Fjoh_4313 or nod:FOH10_23960 or cut:CUTER_07030 or bbrc:B7019_1885 | -
rxn38489_c: 3-Oxo-Dodecanoyl-[Acyl-Carrier Protein] Reductase | D-3-Hydroxydodecanoyl-[acp] + NADP <-> NADPH + 3-oxododecanoyl-acp | cytosol | 1.1.1.100, 2.3.1.85, 2.3.1.86 | nod:FOH10_23960 or cut:CUTER_07030 or bbrc:B7019_1885 or mro:MROS_1987 or erf:FIU90_12280 or cax:CATYP_00380 | -
rxn30096_c: 3-Oxoacyl-[Acyl-Carrier-Protein] Synthase Homolog | hexadecanoyl-acp + H+ + Malonyl-acyl-carrierprotein- <-> 3-Oxostearoyl-[acp] + CO2 + ACP | cytosol | 2.3.1.-, 2.3.1.179, 2.3.1.41 | fjo:Fjoh_4313 or nod:FOH10_23960 or cut:CUTER_07030 or bbrc:B7019_1885 | -
rxn31225_c: 3-oxoacyl-[acyl-carrier-protein] synthase III, beta-ketoacyl-ACP synthase III / 3-ketoacyl-acyl carrier protein synthase III (KAS III) | Acetyl-CoA + ACP <-> CoA + Acetyl-ACP | cytosol | 2.3.1.179, 2.3.1.180, 2.3.1.38 | nod:FOH10_23960 or cut:CUTER_07030 or bbrc:B7019_1885 | -
rxn05458_c: [Acyl-Carrier-Protein] Acetyltransferase | CoA + H+ + hexadecanoyl-acp <-> Palmitoyl-CoA + ACP | cytosol | - | - | -
rxn37337_c: Acyl-Coenzyme A Ligase | Palmitate + ATP + CoA -> PPi + AMP + H+ + Palmitoyl-CoA | cytosol | 6.2.1.3 | moo:BWL13_01499 or cax:CATYP_07865 or sch:Sphch_3839 or cax:CATYP_01565 or mthd:A3224_09365 | -
rxn25749_c: Trans Dodec-2-Enoyl-[Acp] Reductase | NAD + Dodecanoyl-ACP <-> (2E)-Dodecenoyl-[acp] + NADH + 2 H+ | cytosol | 1.3.1.9, 2.3.1.86 | nod:FOH10_23960 or cut:CUTER_07030 or bbrc:B7019_1885 | -
rxn31325_c: Fatty-Acid Synthase | D-3-Hydroxydodecanoyl-[acp] <-> H2O + (2E)-Dodecenoyl-[acp] | cytosol | 2.3.1.85, 2.3.1.86, 4.2.1.58 | nod:FOH10_23960 or cut:CUTER_07030 or bbrc:B7019_1885 | -
rxn31272_c: 2enoyl-acp reductase (c10:0) | NAD + Decanoyl-ACP <-> (2E)-Decenoyl-[acp] + NADH + 2 H+ | cytosol | 1.3.1.9, 2.3.1.86 | nod:FOH10_23960 or cut:CUTER_07030 or bbrc:B7019_1885 | -
rxn31324_c: Fatty-Acid Synthase | (R)-3-Hydroxydecanoyl-[acyl-carrier protein] <-> H2O + H+ + (2E)-Decenoyl-[acp] | cytosol | 2.3.1.85, 2.3.1.86, 4.2.1.58 | nod:FOH10_23960 or cut:CUTER_07030 or bbrc:B7019_1885 | -
rxn31323_c: Fatty-Acid Synthase | (R)-3-Hydroxyoctanoyl-[acyl-carrier protein] <-> (2E)-Octenoyl-[acp] + H2O | cytosol | 2.3.1.85, 2.3.1.86, 4.2.1.58 | nod:FOH10_23960 or cut:CUTER_07030 or bbrc:B7019_1885 | -
rxn25746_c: Trans Oct-2-Enoyl-[Acp] Reductase | NAD + Octanoyl-ACP <-> NADH + H+ + (2E)-Octenoyl-[acp] | cytosol | 1.3.1.9, 2.3.1.86 | nod:FOH10_23960 or cut:CUTER_07030 or bbrc:B7019_1885 | -
rxn31326_c: Fatty-Acid Synthase | HMA <-> (2E)-Tetradecenoyl-[acp] + H2O | cytosol | 2.3.1.85, 2.3.1.86, 4.2.1.59 | nod:FOH10_23960 or cut:CUTER_07030 or bbrc:B7019_1885 | -
rxn31275_c: C-acyltransferase(decarboxylating, oxoacyl- and enoyl-reducing) | NAD + Myristoyl-ACP <-> NADH + 2 H+ + (2E)-Tetradecenoyl-[acp] | cytosol | 1.3.1.9, 2.3.1.86 | nod:FOH10_23960 or cut:CUTER_07030 or bbrc:B7019_1885 | -
rxn31277_c: 2enoyl-acp reductase (c16:0) | NAD + hexadecanoyl-acp <-> (2E)-Hexadecenoyl-[acp] + NADH + H+ | cytosol | 1.3.1.9, 2.3.1.86 | nod:FOH10_23960 or cut:CUTER_07030 or bbrc:B7019_1885 | -
rxn31327_c: Fatty-Acid Synthase | 2 H+ + R-3-hydroxypalmitoyl-acyl-carrierprotein- <-> H2O + (2E)-Hexadecenoyl-[acp] | cytosol | 2.3.1.85, 2.3.1.86, 4.2.1.61 | nod:FOH10_23960 or cut:CUTER_07030 or bbrc:B7019_1885 | -
rxn25745_c: Trans Hex-2-Enoyl-[Acp]-Reductase | NAD + Hexanoyl-ACP <-> (2E)-Hexenoyl-[acp] + NADH + H+ | cytosol | 1.3.1.9, 2.3.1.86 | nod:FOH10_23960 or cut:CUTER_07030 or bbrc:B7019_1885 | -
rxn31322_c: Fatty-Acid Synthase | D-3-Hydroxyhexanoyl-[acp] <-> H2O + (2E)-Hexenoyl-[acp] | cytosol | 2.3.1.85, 2.3.1.86, 4.2.1.58 | nod:FOH10_23960 or cut:CUTER_07030 or bbrc:B7019_1885 | -
rxn31253_c: 2enoyl-acp reductase (c4:0) | NAD + Butyryl-ACP <-> But-2-enoyl-[acyl-carrier protein] + NADH + 2 H+ | cytosol | 1.3.1.9, 2.3.1.86 | nod:FOH10_23960 or cut:CUTER_07030 or bbrc:B7019_1885 | -
rxn31321_c: Crotonoyl-[Acyl-Carrier-Protein] Hydratase | (R)-3-Hydroxybutanoyl-[acyl-carrier protein] <-> H2O + But-2-enoyl-[acyl-carrier protein] | cytosol | 4.2.1.58 | nod:FOH10_23960 or cut:CUTER_07030 or bbrc:B7019_1885 | -